1778.48 (emmamglass/ProbioticsAndWomensHealth): Selenocompound metabolism
Organism: Mycobacterium gordonae
8 reactions and 29 genes.
The model file names no subsystems; reactions are grouped by the subsystem or pathway that their identifiers have in BiGG, VMH, KEGG or MetaCyc, so a group may be only a fragment of its pathway.
Gene identifiers with a prefix, such as alus:STSP2_00020, appear to be sequence matches in KEGG and can belong to other species.

- Selenate + ATP ⇌ PPi + Adenylylselenate in the cytosol. ATP:selenate adenylyltransferase (EC 2.7.7.4), encoded by alus:STSP2_00020 or csph:CSPHI_11060 or mshg:MSG_03704 or rpe:RPE_1761 or gak:X907_0578 or rpc:RPC_4017 or mshg:MSG_03820 or mee:DA075_27050 or bic:LMTR13_03575 or mshg:MSG_03819 or nmv:NITMOv2_0338 or mshg:MSG_03703.
- Selenite + 3 NADPH + 4 H+ ⇌ Selenide + 3 H2O + 3 NADP in the cytosol. Hydrogen selenide:NADP+ oxidoreductase (EC 1.8.1.-, 1.8.1.9), encoded by sge:DWG14_01212 or mkn:MKAN_27160 or mhad:B586_16720 or mhad:B586_13235 or mkn:MKAN_14755 or myn:MyAD_13165 or tmar:MARIT_0467.
- H2O + ATP + Selenide ⇌ Phosphate + AMP + H+ + Selenophosphate in the cytosol. Selenide,Water Dikinase (EC 2.7.9.3), encoded by mfj:MFLOJ_33990 or pgd:Gal_02185 or saga:M5M_11070.
- Selenophosphate + L-Seryl-tRNA(Sec) ⇌ L-Selenocysteinyl-tRNA(Sec) + Phosphate + 2 H+ in the cytosol. Selenocysteine synthase (EC 2.9.1.1), encoded by mshg:MSG_00150.
- Methylselenic acid + 2 NADPH + 3 H+ ⇌ Methaneselenol + 2 H2O + 2 NADP in the cytosol. methaneselenol:NADP+ oxidoreductase (EC 1.8.1.9), encoded by sge:DWG14_01212 or mkn:MKAN_27160 or mhad:B586_16720 or mhad:B586_13235 or mkn:MKAN_14755 or myn:MyAD_13165 or tmar:MARIT_0467.
- O-Phosphorylhomoserine + Selenocysteine ⇌ Phosphate + Selenocystathionine in the cytosol. O-phosphorylhomoserine phosphate-lyase (adding selenocysteine) (EC 2.5.1.48), encoded by mhad:B586_06990.
- Selenocystathionine + H2O ⇌ Selenohomocysteine + NH3 + Pyruvate in the cytosol. Selenocystathionine L-homocysteine-lyase (deaminating) (EC 4.4.1.8), encoded by fia:NA23_01565 or mmi:MMAR_3453.
- 5-Methyltetrahydropteroyltri-L-glutamate + Selenohomocysteine ⇌ Tetrahydropteroyltri-L-glutamate + Selenomethionine in the cytosol. 5-methyltetrahydropteroyltri-L-glutamate:L-selenohomocysteine Se-methyltransferase (EC 2.1.1.13, 2.1.1.14), encoded by mid:MIP_03288 or myo:OEM_11820 or daa:AKL17_2636.

Genes: alus:STSP2_00020, csph:CSPHI_11060, mshg:MSG_03704, rpe:RPE_1761, gak:X907_0578, rpc:RPC_4017, mshg:MSG_03820, mee:DA075_27050, bic:LMTR13_03575, mshg:MSG_03819, nmv:NITMOv2_0338, mshg:MSG_03703, fia:NA23_01565, mmi:MMAR_3453, sge:DWG14_01212, mkn:MKAN_27160, mhad:B586_16720, mhad:B586_13235, mkn:MKAN_14755, myn:MyAD_13165, tmar:MARIT_0467, mid:MIP_03288, myo:OEM_11820, daa:AKL17_2636, mshg:MSG_00150, mfj:MFLOJ_33990, pgd:Gal_02185, saga:M5M_11070, mhad:B586_06990